One subsystem of SRR9220717.asm1 (Gibbons-Lab/2021_microbiome_course_data), a genome-scale metabolic model of an organism or community that the file does not name: 8 reactions and 7 genes.
The model file names no subsystems; reactions are grouped by the subsystem or pathway that their identifiers have in BiGG, VMH, KEGG or MetaCyc, so a group may be only a fragment of its pathway.

reaction | equation | compartment | EC | gene rule | PMID
Benzyl alcohol dehydrogenase | Benzyl alcohol + NAD+ ⇌ Benzaldehyde + H+ + NADH | cytosol | 1.1.1.1, 1.1.1.21, 1.1.1.90 | k141_16_32 | -
Benzaldehyde dehydrogenase | Benzaldehyde + H2O + NAD+ ⇌ Benzoate + 2 H+ + NADH | cytosol | 1.2.1.28, 1.2.1.29 | k141_141_337 | -
Benzylsuccinate synthase | Fumarate + Toluene ⇌ Benzylsuccinate | cytosol | 4.1.99.11 | k141_172_121 and k141_217_23 | -
Benzylsuccinate CoA-transferase | Benzylsuccinate + Succinyl-CoA ⇌ Benzylsuccinyl-CoA + Succinate | cytosol | 2.8.3.15 | k141_136_26 | -
Benzylsuccinyl-CoA dehydrogenase | Benzylsuccinyl-CoA + FAD ⇌ FADH2 + E-Phenylitaconyl-CoA | cytosol | - | - | -
Phenylitaconyl-CoA hydratase | H2O + E-Phenylitaconyl-CoA ⇌ (Hydroxymethylphenyl)succinyl-CoA | cytosol | 4.2.1.- | k141_193_64 | -
2-[hydroxy(phenyl)methyl]-succinyl-CoA dehydrogenase | (Hydroxymethylphenyl)succinyl-CoA + NAD+ ⇌ H+ + NADH + O-Succinylbenzoyl-CoA | cytosol | - | k141_36_8 | -
4-hydroxybenzaldehyde dehydrogenase | 4-Hydroxybenzaldehyde + H2O + NAD+ ⇌ 4-Hydroxybenzoate + 2 H+ + NADH | cytosol | 1.2.1.28, 1.2.1.64 | k141_141_337 | -

Genes: k141_16_32, k141_141_337, k141_136_26, k141_172_121, k141_217_23, k141_36_8, k141_193_64

Subsystem: Aromatic Compound degradation